One subsystem of filtered-Reactions.tbl (DriesClose/Validation-PaRMMoSaHN), a genome-scale metabolic model of an organism or community that the file does not name: 4 reactions and 2 genes.

1. UDP-N-acetyl-D-glucosamine 2-epimerase, EC 5.1.3.14
   H2O + UDP-N-acetylglucosamine => UDP + N-Acetyl-D-mannosamine  (cytosol)
   Genes: MAHDIM_07225
   KEGG R00414; MetaNetX MNXR105025

2. UDP-N-acetyl-D-glucosamine 2-epimerase, EC 5.1.3.14
   UDP-N-acetylglucosamine <=> UDP-N-acetyl-D-mannosamine  (cytosol)
   Genes: MAHDIM_07225
   MetaNetX MNXR105024

3. N-acetyl-D-mannosamine N-acetylmannosaminohydrolase, EC 5.1.3.14
   H2O + UDP-N-acetyl-D-mannosamine => UDP + N-Acetyl-D-mannosamine  (cytosol)
   Genes: MAHDIM_07225
   MetaNetX MNXR107680

4. UDP-N-acetyl-D-glucosamine:undecaprenyl-phosphate N-acetyl-D-glucosamine phosphotransferase, EC 2.7.8.33
   UDP-N-acetylglucosamine + Undecaprenylphosphate <=> UMP + Undecaprenyl diphospho N-acetyl-glucosamine  (cytosol)
   Genes: MAHDIM_10180

Genes: MAHDIM_07225, MAHDIM_10180

Subsystem: poly(3-O-beta-D-glucopyranosyl-N-acetylgalactosamine 1-phosphate) wall teichoic acid biosynthesis